One subsystem of modelGb1_bin16 (Angione-Lab/XTREAM-WP2-metabolic-modelling), a genome-scale metabolic model of an organism or community that the file does not name: 12 reactions and 7 genes.
The model file names no subsystems; reactions are grouped by the subsystem or pathway that their identifiers have in BiGG, VMH, KEGG or MetaCyc, so a group may be only a fragment of its pathway.

1. Argininosuccinate synthase, EC 6.3.4.5
   L-Aspartate + ATP + L-Citrulline => AMP + N(omega)-(L-Arginino)succinate + H+ + Diphosphate  (cytosol)
   Genes: NODE_641_length_23803_cov_19_868031

2. Argininosuccinate lyase, EC 4.3.2.1
   N(omega)-(L-Arginino)succinate <=> L-Arginine + Fumarate  (cytosol)

3. Arginine decarboxylase, EC 4.1.1.19
   L-Arginine + H+ => Agmatine + CO2  (cytosol)
   Genes: NODE_25041_length_3695_cov_15_927198

4. Agmatinase, EC 3.5.3.11
   Agmatine + H2O => Putrescine + Urea  (cytosol)
   Genes: NODE_4898_length_9128_cov_19_937617

5. Carbamoyl-phosphate synthase (glutamine-hydrolysing), EC 6.3.5.5
   2 ATP + L-Glutamine + H2O + Bicarbonate => 2 ADP + Carbamoyl phosphate + L-Glutamate + 2 H+ + Phosphate  (cytosol)
   Genes: NODE_402_length_28863_cov_18_542696

6. Glutamate 5-kinase, EC 2.7.2.11
   ATP + L-Glutamate => ADP + L-Glutamate 5-phosphate  (cytosol)
   Genes: NODE_367_length_30223_cov_18_970565

7. Glutamate-5-semialdehyde dehydrogenase, EC 1.2.1.41
   L-Glutamate 5-phosphate + H+ + NADPH => L-Glutamate 5-semialdehyde + NADP+ + Phosphate  (cytosol)
   Genes: NODE_17452_length_4550_cov_16_714127

8. L-glutamate 5-semialdehyde dehydratase (spontaneous)
   L-Glutamate 5-semialdehyde => 1-Pyrroline-5-carboxylate + H2O + H+  (cytosol)
   Genes: none (spontaneous)

9. Pyrroline-5-carboxylate reductase(nadh), EC 1.5.1.2, 1.5.99.8
   1-Pyrroline-5-carboxylate + 2 H+ + NADH => NAD+ + L-Proline  (cytosol)

10. L hydroxyproline reductase  NADP, EC 1.5.1.12, 1.5.1.2
   L 1 Pyrroline 3 hydroxy 5 carboxylate + 2 H+ + NADPH <=> Trans 4 Hydroxy L proline + NADP+  (cytosol)

11. L-1-pyrroline-3-hydroxy-5-carboxylate dehydrogenase, EC 1.2.1.88, 1.5.1.12
   L 1 Pyrroline 3 hydroxy 5 carboxylate + 2 H2O + NAD+ => L erythro 4 Hydroxyglutamate + H+ + NADH  (cytosol)

12. L erythro 4 Hydroxyglutamate2 oxoglutarate aminotransferase, EC 2.6.1.23
   2-Oxoglutarate + L erythro 4 Hydroxyglutamate => 4 Hydroxy 2 oxoglutarate + L-Glutamate  (cytosol)
   Genes: NODE_15254_length_4912_cov_17_228330

Genes: NODE_4898_length_9128_cov_19_937617, NODE_25041_length_3695_cov_15_927198, NODE_641_length_23803_cov_19_868031, NODE_402_length_28863_cov_18_542696, NODE_15254_length_4912_cov_17_228330, NODE_17452_length_4550_cov_16_714127, NODE_367_length_30223_cov_18_970565

Subsystem: Arginine and proline metabolism